Biotin metabolism in Escherichia coli KTE233
Subsystem of AGORA2 Escherichia coli KTE233, a genome-scale metabolic model of Escherichia coli KTE233, version 2.01. It holds 19 reactions and 13 genes.

- L-alanine + H+ + Pimeloyl-CoA <=> 8-Amino-7-oxononanoate + CO2 + CoA in the cytosol. 8-amino-7-oxononanoate synthase (EC 2.3.1.47), no gene assigned.
- 8-Amino-7-oxononanoate + S-Adenosyl-L-methionine <=> S-Adenosyl-4-methylthio-2-oxobutanoate + 7,8-Diaminononanoate in the cytosol. adenosylmethionine-8-amino-7-oxononanoate transaminase (EC 2.6.1.62), encoded by 1181777.3.3380.peg.
- ATP + CO2 + 7,8-Diaminononanoate => ADP + Dethiobiotin + 3 H+ + phosphate in the cytosol. dethiobiotin synthase (EC 6.3.3.3), encoded by 1181777.3.3384.peg or 1181777.3.4245.peg.
- S-Adenosyl-L-methionine + Dethiobiotin + Sulfur => Biotin + 5-Deoxyadenosine + H+ + L-methionine in the cytosol. Biotin synthase (EC 2.8.1.6), encoded by 1181777.3.3381.peg.
- Biotin amide + H2O <=> Biotin + Ammonium in the cytosol. Biotin-amide amidohydrolase, encoded by WP_001301272.1 or A191_RS12855.
- d-biotin d-sulfoxide + H+ + NADH => Biotin + H2O + NAD+ in the cytosol. Biotin sulfoxide reductase (EC 1.-.-.-), encoded by WP_001547880.1 or A191_RS14890.
- d-biotin d-sulfoxide + H+ + NADPH => Biotin + H2O + NADP+ in the cytosol. Biotin sulfoxide reductase (EC 1.-.-.-), encoded by WP_001547880.1 or A191_RS14890.
- Holocarboxylase (biotin covalent bound to Lys residue of apoC) + ATP + Bicarbonate => ADP + Carboxybiotin-carboxyl-carrier protein + H+ + phosphate in the cytosol. biotin-carboxyl-carrier-protein:carbon-dioxide ligase (ADP-forming), encoded by (A191_RS16410 and unknown gene and A191_RS16405 and A191_RS12775) or WP_001515001.1.
- Biocytin + H2O => Biotin + L-lysine in the cytosol. Biotinidase (Biotin) (EC 3.5.1.12), encoded by A191_RS12855 or WP_001301272.1.
- S-Adenosyl-L-methionine + Malonyl-CoA => S-Adenosyl-L-homocysteine + Malonyl-CoA methyl ester in the cytosol. Malonyl-CoA methyltransferase BioC (EC 2.1.1.197), no gene assigned.
- H+ + Malonyl-[acyl-carrier protein] + Malonyl-CoA methyl ester => 3-ketoglutaryl-ACP methyl ester + CO2 + CoA in the cytosol. Malonyl-CoA condensation catalyzed by FabH, no gene assigned.
- 3-ketoglutaryl-ACP methyl ester + H+ + NADPH => 3-hydroxyglutaryl-ACP methyl ester + NADP+ in the cytosol. 3-ketoacyl-ACP-reductase (FabG), no gene assigned.
- 3-hydroxyglutaryl-ACP methyl ester => Enoylglutaryl-ACP methyl ester + H2O in the cytosol. 3-hydroxyacyl-ACP-dehydratase (FabZ), no gene assigned.
- Enoylglutaryl-ACP methyl ester + H+ + NADPH => Glutaryl-ACP methyl ester + NADP+ in the cytosol. Enoyl-ACP-reductase (FabI), no gene assigned.
- Glutaryl-ACP methyl ester + H+ + Malonyl-[acyl-carrier protein] => 3-ketopimeloyl-ACP methyl ester + acyl carrier protein + CO2 in the cytosol. Glutaryl-ACP condensation catalyzed by FabB or FabF, no gene assigned.
- 3-ketopimeloyl-ACP methyl ester + H+ + NADPH => 3-hydroxypimeloyl-ACP methyl ester + NADP+ in the cytosol. 3-ketoacyl-ACP-reductase (FabG), no gene assigned.
- 3-hydroxypimeloyl-ACP methyl ester => Enoylpimeloyl-ACP methyl ester + H2O in the cytosol. 3-hydroxyacyl-ACP-dehydratase (FabZ), no gene assigned.
- Enoylpimeloyl-ACP methyl ester + H+ + NADPH => NADP+ + Pimeloyl-ACP methyl ester in the cytosol. Enoyl-ACP-reductase (FabI), no gene assigned.
- H2O + Pimeloyl-ACP methyl ester => H+ + methanol + Pimeloyl-ACP in the cytosol. Cleavage of ester from pimeloyl-ACP methyl ester (BioH) (EC 3.1.1.85), encoded by 1181777.3.1512_4.peg.

Genes: 1181777.3.3380.peg, WP_001301272.1, A191_RS12855, WP_001547880.1, A191_RS14890, A191_RS16410, A191_RS16405, A191_RS12775, WP_001515001.1, 1181777.3.3381.peg, 1181777.3.3384.peg, 1181777.3.4245.peg, 1181777.3.1512_4.peg